Xylene degradation in Cupriavidus necator (strain ATCC 17699 / H16 / DSM 428 / Stanier 337)
Subsystem of Path2Models BMID000000141247, a genome-scale metabolic model of Cupriavidus necator (strain ATCC 17699 / H16 / DSM 428 / Stanier 337). It holds 22 reactions and 40 genes.
The model assigns no subsystems; reactions are grouped by the KEGG pathway of their KEGG reaction, so a group may be only a fragment of its pathway. Arrows are two-way because the pipeline did not curate directions.

reaction | equation | compartment | EC | gene rule | PMID
R02601 | H2O + 2-Hydroxy-2,4-pentadienoate <=> 4-hydroxy-2-oxopentanoate | intracellular | 4.2.1.-, 4.2.1.80 | H16_B0548 or H16_B0597 or H16_B0884 or MetaCyc_GJUJ_4255_MONOMER or MetaCyc_GJUJ_4304_MONOMER or MetaCyc_GJUJ_4591_MONOMER or MetaCyc_GJUJ_143_MONOMER | -
4-hydroxy-2-oxopentanoate pyruvate-lyase (acetaldehyde-forming) | pyruvate + acetaldehyde <=> 4-hydroxy-2-oxopentanoate | intracellular | 4.1.3.39 | H16_A1807 or H16_B0552 or H16_B0595 or MetaCyc_GJUJ_4259_MONOMER or MetaCyc_GJUJ_4302_MONOMER or MetaCyc_GJUJ_1780_MONOMER | -
3-Methylcatechol:oxygen 2,3-oxidoreductase(decyclizing) | H(+) + 2-Hydroxy-6-keto-2,4-heptadienoate <=> 3-methylcatechol + dioxygen | intracellular | 1.13.11.-, 1.13.11.2 | H16_B0546 or MetaCyc_GJUJ_4253_MONOMER | -
1,2-Dihydroxy-6-methylcyclohexa-3,5-dienecarboxylate:NAD+ oxidoreductase (decarboxylating) | 1,6-dihydroxy-2-methylcyclohexa-2,4-diene-1-carboxylate + NAD(+) <=> NADH(2-) + 3-methylcatechol + CO(2) | intracellular | 1.3.1.68 | H16_A1960 | -
1,6-dihydroxy-5-methylcyclohexa-2,4-dienecarboxylate:NAD+ oxidoreductase (decarboxylating) | H(+) + NAD(+) + 1,2-Dihydroxy-3-methylcyclohexa-3,5-dienecarboxylate <=> H(+) + NADH(2-) + 3-methylcatechol + CO(2) | intracellular | 1.3.1.- | H16_A1960 | -
cis-1,2-Dihydroxy-4-methylcyclohexa-3,5-diene-1-carboxylate:NAD+ oxidoreductase (decarboxylating) | H(+) + NADH(2-) + CO(2) + 4-methylcatechol <=> H(+) + cis-1,2-dihydroxy-4-methylcyclohexa-3,5-diene-1-carboxylate + NAD(+) | intracellular | 1.3.1.67 | H16_A1960 | -
R05290 | H(+) + NADH(2-) + p-toluate + dioxygen <=> cis-1,2-dihydroxy-4-methylcyclohexa-3,5-diene-1-carboxylate + NAD(+) | intracellular | 1.14.12.-, 1.14.12.10 | H16_A1961 or H16_A1962 or H16_A1963 | -
R05291 | H(+) + p-toluate + dioxygen + NADPH <=> cis-1,2-dihydroxy-4-methylcyclohexa-3,5-diene-1-carboxylate + NADP(+) | intracellular | 1.14.12.- | H16_A1961 or H16_A1962 or H16_A1963 | -
cis-1,2-Dihydroxy-4-methylcyclohexa-3,5-diene-1-carboxylate:NADP+ oxidoreductase (decarboxylating) | CO(2) + NADPH + 4-methylcatechol <=> cis-1,2-dihydroxy-4-methylcyclohexa-3,5-diene-1-carboxylate + NADP(+) | intracellular | 1.3.1.67 | H16_A1960 | -
R05664 | H2O + m-tolualdehyde + NADP(+) <=> H(+) + H(+) + m-toluate + NADPH | intracellular | 1.2.1.28, 1.2.1.7 | H16_A1772 | -
R05665 | H(+) + NADH(2-) + dioxygen + m-toluate <=> NAD(+) + 1,2-Dihydroxy-3-methylcyclohexa-3,5-dienecarboxylate | intracellular | 1.14.12.-, 1.14.12.10 | H16_A1961 or H16_A1962 or H16_A1963 | -
acetaldehyde:NAD+ oxidoreductase (CoA-acetylating) | H(+) + NADH(2-) + acetyl-CoA(4-) <=> CoA + acetaldehyde + NAD(+) | intracellular | 1.2.1.10 | H16_A1806 or H16_B0551 or H16_B0596 or MetaCyc_GJUJ_5535_MONOMER or MetaCyc_GJUJ_5617_MONOMER or MetaCyc_GJUJ_3309_MONOMER or MetaCyc_GJUJ_4258_MONOMER or MetaCyc_GJUJ_4303_MONOMER or MetaCyc_GJUJ_1779_MONOMER or MetaCyc_GJUJ_2712_MONOMER | -
R05428 | H(+) + NADH(2-) + dioxygen + o-toluate <=> 1,6-dihydroxy-2-methylcyclohexa-2,4-diene-1-carboxylate + NAD(+) | intracellular | 1.14.12.- | H16_A1961 or H16_A1962 or H16_A1963 | -
R05247 | H(+) + NADH(2-) + dioxygen + p-cumate <=> cis-5,6-dihydroxy-4-isopropylcyclohexa-1,3-dienecarboxylate + NAD(+) | intracellular | 1.13.11.-, 1.14.12.- | H16_A1630 or H16_A1631 or H16_B0802 or H16_B0803 or H16_B1518 | -
2-hydroxy-5-methyl-cis,cis-muconic semialdehyde:NAD+ 6-oxidoreductase | H2O + 2-Hydroxy-5-methyl-cis,cis-muconic semialdehyde + NAD(+) <=> H(+) + H(+) + NADH(2-) + 2-Hydroxy-5-methyl-cis,cis-muconate | intracellular | 1.2.1.32 | H16_B0547 | -
2-Hydroxy-5-methyl-cis,cis-muconate 2-Oxo-5-methyl-cis-muconate isomerase | 2-Hydroxy-5-methyl-cis,cis-muconate <=> 5-methyl-2-oxo-3-hexene-1,6-dioate | intracellular | 5.3.2.- | H16_A2763 or H16_A3184 or H16_B0550 | -
2-Oxo-5-methyl-cis-muconate carboxy-lyase | H(+) + 5-methyl-2-oxo-3-hexene-1,6-dioate <=> CO(2) + 2-Hydroxy-cis-hex-2,4-dienoate | intracellular | 4.1.1.77 | H16_B0549 | -
R05297 | 2-Hydroxy-cis-hex-2,4-dienoate + H2O <=> 4-hydroxy-2-oxohexanoate | intracellular | 4.2.1.132, 4.2.1.80 | H16_B0548 or H16_B0597 or H16_B0884 or MetaCyc_GJUJ_4255_MONOMER | -
R05298 | pyruvate + propanal <=> 4-hydroxy-2-oxohexanoate | intracellular | 4.1.3.-, 4.1.3.39 | H16_A1807 or H16_B0552 or H16_B0595 | -
R05663 | H2O + NADP(+) + o-tolualdehyde <=> H(+) + H(+) + NADPH + o-toluate | intracellular | 1.2.1.28, 1.2.1.7 | H16_A1772 | -
p-Methylbenzaldehyde:NADP+ oxidoreductase | H2O + p-tolualdehyde + NADP(+) <=> H(+) + H(+) + p-toluate + NADPH | intracellular | 1.2.1.28, 1.2.1.7 | H16_A1772 | -
4-Methylcatechol:oxygen 2,3-oxidoreductase(decyclizing) | H(+) + 2-Hydroxy-5-methyl-cis,cis-muconic semialdehyde <=> dioxygen + 4-methylcatechol | intracellular | 1.13.11.2 | H16_B0546 or MetaCyc_GJUJ_4253_MONOMER | -